One subsystem of Gut microbiome atlas model msp_0010, a genome-scale metabolic model of Bacteroides fragilis 1 (metagenomic species pangenome msp_0010): 26 reactions.
The model file names no subsystems; reactions are grouped by the subsystem or pathway that their identifiers have in BiGG, VMH, KEGG or MetaCyc, so a group may be only a fragment of its pathway.

1. sn-Glycero-3-phosphocholine glycerophosphohydrolase, EC 3.1.4.2, 3.1.4.46
   H2O + Glycerophosphocholine -> Glycerol-3-phosphate + Choline  (cytosol)

2. sn-Glycerol-3-phosphate:(acceptor) 2-oxidoreductase, EC 1.1.99.5
   FAD + Glycerol-3-phosphate <-> Glycerone-phosphate + FADH2  (cytosol)

3. sn-Glycerol-3-phosphate:NAD+ 2-oxidoreductase, EC 1.1.1.8, 1.1.1.94, 1.1.1.261
   NADH + H+ + Glycerone-phosphate -> NAD + Glycerol-3-phosphate  (cytosol)

4. CTP:sn-glycerol-3-phosphate cytidylyltransferase, EC 2.7.7.39
   CTP + Glycerol-3-phosphate <-> PPi + CDPglycerol  (cytosol)

5. CDPdiacylglycerol:sn-glycerol-3-phosphate 3-phosphatidyltransferase, EC 2.7.8.5
   Glycerol-3-phosphate + CDP-diacylglycerol -> CMP + Phosphatidylglycerophosphate  (cytosol)

6. Phosphatidylglycerophosphate phosphohydrolase, EC 3.1.3.27
   H2O + Phosphatidylglycerophosphate -> Phosphate + H+ + Phosphatidylglycerol  (cytosol)

7. Phosphatidylglycerol cholinephosphohydrolase, EC 3.1.4.3
   H2O + Phosphatidylglycerol -> Glycerol-3-phosphate + 1,2-Diacyl-sn-glycerol  (cytosol)

8. rxn06081, EC 2.7.8.-
   CDP-diacylglycerol + Phosphatidylglycerol -> CMP + Cardiolipin  (cytosol)

9. cardiolipin synthase, EC 2.7.8.-
   2 Phosphatidylglycerol <-> Glycerol + Cardiolipin  (cytosol)

10. sn-Glycerol-3-phosphate:NADP+ 2-oxidoreductase, EC 1.1.1.261, 1.1.1.94
   NADPH + H+ + Glycerone-phosphate -> NADP + Glycerol-3-phosphate  (cytosol)

11. sn-Glycero-3-phosphoethanolamine glycerophosphohydrolase, EC 3.1.4.2, 3.1.4.46
   H2O + Glycerophosphoethanolamine -> Glycerol-3-phosphate + Aminoethanol  (cytosol)

12. Ethanolamine ammonia-lyase, EC 4.3.1.7
   Aminoethanol -> NH3 + Acetaldehyde  (cytosol)

13. ATP:ethanolamine O-phosphotransferase, EC 2.7.1.82
   ATP + Aminoethanol -> ADP + Phosphoethanolamine  (cytosol)

14. S-Adenosyl-L-methionine:ethanolamine-phosphate N-methyltransferase, EC 2.1.1.103
   S-Adenosyl-L-methionine + Phosphoethanolamine -> S-Adenosyl-homocysteine + H+ + N-Methylethanolamine phosphate  (cytosol)

15. S-Adenosyl-L-methionine:phosphodimethylethanolamine, EC 2.1.1.103
   S-Adenosyl-homocysteine + H+ + Phosphocholine -> S-Adenosyl-L-methionine + Phosphodimethylethanolamine  (cytosol)

16. S-Adenosyl-L-methionine:methylethanolamine phosphate, EC 2.1.1.103
   S-Adenosyl-L-methionine + N-Methylethanolamine phosphate -> S-Adenosyl-homocysteine + H+ + Phosphodimethylethanolamine  (cytosol)

17. S-Adenosyl-L-methionine:phosphatidyl-N-methylethanolamine, EC 2.1.1.71
   S-Adenosyl-homocysteine + H+ + Lecithin -> S-Adenosyl-L-methionine + Phosphatidyl-N-dimethylethanolamine  (cytosol)

18. S-Adenosyl-L-methionine:phosphatidylethanolamine N-methyltransferase, EC 2.1.1.17
   S-Adenosyl-L-methionine + Phosphatidylethanolamine -> S-Adenosyl-homocysteine + H+ + Phosphatidyl-N-methylethanolamine  (cytosol)

19. S-Adenosyl-L-methionine:phosphatidyl-N-methylethanolamine, EC 2.1.1.71
   S-Adenosyl-L-methionine + Phosphatidyl-N-methylethanolamine <-> S-Adenosyl-homocysteine + Phosphatidyl-N-dimethylethanolamine  (cytosol)

20. Phosphatidylcholine phosphatidohydrolase, EC 3.1.4.4
   H2O + Lecithin -> Choline + 1,2-diacyl-sn-glycerol 3-phosphate  (cytosol)

21. CTP:phosphatidate cytidyltransferase, EC 2.7.7.41
   CTP + 1,2-diacyl-sn-glycerol 3-phosphate <-> PPi + CDP-diacylglycerol  (cytosol)

22. Phosphatidylcholine cholinephosphohydrolase, EC 3.1.4.3
   H2O + Lecithin -> Phosphocholine + 1,2-Diacyl-sn-glycerol  (cytosol)

23. CTP:choline-phosphate cytidylyltransferase, EC 2.7.7.15
   CTP + Phosphocholine <-> PPi + CDPcholine  (cytosol)

24. Phsophatidyl-L-serine carboxy-lyase, EC 4.1.1.65
   H+ + ps_BS -> CO2 + Phosphatidylethanolamine  (cytosol)

25. Phosphatidylethanolamine phosphatidohydrolase, EC 3.1.4.4
   H2O + H+ + Phosphatidylethanolamine -> Aminoethanol + 1,2-diacyl-sn-glycerol 3-phosphate  (cytosol)

26. Phosphatidylethanolamine cholinephosphohydrolase, EC 3.1.4.3
   H2O + H+ + Phosphatidylethanolamine -> Phosphoethanolamine + 1,2-Diacyl-sn-glycerol  (cytosol)

Subsystem: Glycerophospholipid metabolism